One carbon pool by folate in Peptoniphilus lacrimalis (metagenomic species pangenome msp_1057c)
Subsystem of Gut microbiome atlas model msp_1057c, a genome-scale metabolic model of Peptoniphilus lacrimalis (metagenomic species pangenome msp_1057c). It holds 10 reactions.
The model file names no subsystems; reactions are grouped by the subsystem or pathway that their identifiers have in BiGG, VMH, KEGG or MetaCyc, so a group may be only a fragment of its pathway.

- NADP + 5-10-Methylenetetrahydrofolate ⇌ NADPH + 5-10-Methenyltetrahydrofolate in the cytosol. 5,10-methylenetetrahydrofolate:NADP+ oxidoreductase (EC 1.5.1.5), no gene assigned.
- H2O + 5-10-Methenyltetrahydrofolate ⇌ H+ + 10-Formyltetrahydrofolate in the cytosol. 5,10-Methenyltetrahydrofolate 5-hydrolase(decyclizing) (EC 3.5.4.9, 6.3.4.3), no gene assigned.
- 10-Formyltetrahydrofolate + L-Methionyl-tRNA → H+ + Tetrahydrofolate + N-Formylmethionyl-tRNA in the cytosol. 10-Formyltetrahydrofolate:L-methionyl-tRNA N-formyltransferase (EC 2.1.2.9), no gene assigned.
- ATP + Formate + Tetrahydrofolate → ADP + Phosphate + 10-Formyltetrahydrofolate in the cytosol. Formate:tetrahydrofolate ligase (ADP-forming) (EC 3.5.4.9, 6.3.4.3), no gene assigned.
- 2 NAD + Tetrahydrofolate ⇌ 2 NADH + 2 H+ + Folate in the cytosol. 5,6,7,8-Tetrahydrofolate:NAD+ oxidoreductase (EC 1.5.1.3), no gene assigned.
- H2O + 5-10-Methenyltetrahydrofolate + GAR → 2 H+ + Tetrahydrofolate + N-Formyl-GAR in the cytosol. rxn03005 (EC 2.1.2.2), no gene assigned.
- NADPH + H+ + 5-10-Methylenetetrahydrofolate → NADP + 5-Methyltetrahydrofolate in the cytosol. 5-methyltetrahydrofolate:NADP+ oxidoreductase (EC 1.5.1.20, 1.7.99.5), no gene assigned.
- 2 H+ + 5-Formiminotetrahydrofolate → NH3 + 5-10-Methenyltetrahydrofolate in the cytosol. 5-Formiminotetrahydrofolate ammonia-lyase (cyclizing) (EC 4.3.1.4), no gene assigned.
- L-Glutamate + 5-Formyltetrahydrofolate → H+ + Tetrahydrofolate + N-Formyl-L-glutamate in the cytosol. 5-Formyltetrahydrofolate:L-glutamate N-formiminotransferase (EC 2.1.2.5), no gene assigned.
- NADH + H+ + 5-10-Methylenetetrahydrofolate → NAD + 5-Methyltetrahydrofolate in the cytosol. 5-methyltetrahydrofolate:NAD+ oxidoreductase (EC 1.5.1.20), no gene assigned.